Cardiolipin Biosynthesis CL(i-12:0/i-22:0/i-20:0/a-13:0) (SMP0054546, PW055454)

Organism: Homo sapiens
Category: Disease

Summary:
Cardiolipin (CL) is an important component of the inner mitochondrial membrane where it constitutes about 20% of the total lipid composition. It is essential for the optimal function of numerous enzymes that are involved in mitochondrial energy metabolism. (Wikipedia) Cardiolipin biosynthesis occurs mainly in the mitochondria, but there also exists an alternative synthesis route for CDP-diacylglycerol that takes place in the endoplasmic reticulum. This second route may supplement this pathway. All membrane-localized enzymes are coloured dark green in the image. First, dihydroxyacetone phosphate (or glycerone phosphate) from glycolysis is used by the cytosolic enzyme glycerol-3-phosphate dehydrogenase [NAD(+)] to synthesize sn-glycerol 3-phosphate. Second, the mitochondrial outer membrane enzyme glycerol-3-phosphate acyltransferase esterifies an acyl-group to the sn-1 position of sn-glycerol 3-phosphate to form 1-acyl-sn-glycerol 3-phosphate (lysophosphatidic acid or LPA). Third, the enzyme 1-acyl-sn-glycerol-3-phosphate acyltransferase converts LPA into phosphatidic acid (PA or 1,2-diacyl-sn-glycerol 3-phosphate) by esterifying an acyl-group to the sn-2 position of the glycerol backbone. PA is then transferred to the inner mitochondrial membrane to continue cardiolipin synthesis. Fourth, magnesium-dependent phosphatidate cytidylyltransferase catalyzes the conversion of PA into CDP-diacylglycerol. Fifth, CDP-diacylglycerol--glycerol-3-phosphate 3-phosphatidyltransferase synthesizes phosphatidylglycerophosphate (PGP). Sixth, phosphatidylglycerophosphatase and protein-tyrosine phosphatase dephosphorylates PGP to form phosphatidylglycerol (PG). Last, cardiolipin synthase catalyzes the synthesis of cardiolipin by transferring a phosphatidyl group from a second CDP-diacylglycerol to PG. It requires a divalent metal cation cofactor. Newly synthesized cardiolipins undergo remodeling, a process carried out by the enzyme tafazzin. A mutated tafazzin gene disrupts this post-synthetic remodeling and causes Barth syndrome (BTHS), an X-linked human disease (PMID: 16973164). BTHS patients seem to lack acyl specificity and consequently, many potential cardiolipin species can exist (PMID: 16226238).

Proteins:
Phosphatidate cytidylyltransferase 2 (CDS2, O95674); Cardiolipin synthase (CRLS1, Q9UJA2); CDP-diacylglycerol--glycerol-3-phosphate 3-phosphatidyltransferase, mitochondrial (PGS1, Q32NB8); Glycerol-3-phosphate acyltransferase 1, mitochondrial (GPAM, Q9HCL2); Glycerol-3-phosphate dehydrogenase [NAD(+)], cytoplasmic (GPD1, P21695); Phosphatidylglycerophosphatase and protein-tyrosine phosphatase 1 (PTPMT1, Q8WUK0); 1-acyl-sn-glycerol-3-phosphate acyltransferase epsilon (AGPAT5, Q9NUQ2)

Metabolites:
CDP-DG(i-12:0/i-22:0); CDP-DG(i-20:0/a-13:0); CL(i-12:0/i-22:0/i-20:0/a-13:0); Coenzyme A; Cytidine monophosphate; Cytidine triphosphate; Dihydroxyacetone phosphate; Glycerol 3-phosphate; Hydrogen Ion; Isodocosanoyl-CoA; Isododecanoyl-CoA; LPA(i-12:0/0:0); NAD; NADH; PA(i-12:0/i-22:0); PG(i-12:0/i-22:0); PGP(i-12:0/i-22:0); Phosphate; Pyrophosphate; Water

Steps:
1. NADH + Dihydroxyacetone phosphate + Hydrogen Ion => NAD + Glycerol 3-phosphate; enzyme: Glycerol-3-phosphate dehydrogenase [NAD(+)], cytoplasmic (GPD1)
2. Isododecanoyl-CoA + Glycerol 3-phosphate => Coenzyme A + LPA(i-12:0/0:0); enzyme: Glycerol-3-phosphate acyltransferase 1, mitochondrial (GPAM)
3. LPA(i-12:0/0:0) + Isodocosanoyl-CoA => Coenzyme A + PA(i-12:0/i-22:0); enzyme: 1-acyl-sn-glycerol-3-phosphate acyltransferase epsilon (AGPAT5)
4. PA(i-12:0/i-22:0) + Cytidine triphosphate => CDP-DG(i-12:0/i-22:0) + Pyrophosphate; enzyme: Phosphatidate cytidylyltransferase 2 (CDS2); EC 2.7.7.41
5. CDP-DG(i-12:0/i-22:0) + Glycerol 3-phosphate => Cytidine monophosphate + PGP(i-12:0/i-22:0); enzyme: CDP-diacylglycerol--glycerol-3-phosphate 3-phosphatidyltransferase, mitochondrial (PGS1); EC 2.7.8.5
6. Water + PGP(i-12:0/i-22:0) => PG(i-12:0/i-22:0) + Phosphate; enzyme: Phosphatidylglycerophosphatase and protein-tyrosine phosphatase 1 (PTPMT1)
7. PG(i-12:0/i-22:0) + CDP-DG(i-20:0/a-13:0) => Cytidine monophosphate + CL(i-12:0/i-22:0/i-20:0/a-13:0); enzyme: Cardiolipin synthase (CRLS1)

Linked pathways:
Glycolysis via Dihydroxyacetone phosphate

References:
PMID 16678169, PMID 21173190, PMID 22409430, PMID 18238778, PMID 16460752, PMID 24549054, PMID 7772607, PMID 14702039, PMID 17974005